One subsystem of Path2Models BMID000000140555, a genome-scale metabolic model of Brucella melitensis (strain M5-90): 5 reactions and 8 genes.
The model assigns no subsystems; reactions are grouped by the KEGG pathway of their KEGG reaction, so a group may be only a fragment of its pathway. Arrows are two-way because the pipeline did not curate directions.

reaction | equation | compartment | EC | gene rule | PMID
R03898 | H2O + citraconate(2-) <=> D-erythro-3-methylmalate(2-) | intracellular | 4.2.1.35 | BM590_A1891 or BM590_B0845 | -
(2R,3S)-3-methylmalate:NAD+ oxidoreductase | NADH(2-) + CO(2) + 2-oxobutanoate <=> D-erythro-3-methylmalate(2-) + NAD(+) | intracellular | 1.1.1.85, 1.1.1.n5 | BM590_B0853 | -
(R)-2-Methylmalate hydro-lyase | H2O + citraconate(2-) <=> D-citramalate(2-) | intracellular | 4.2.1.35 | BM590_A1891 or BM590_B0845 | -
pyruvate:pyruvate acetaldehydetransferase (decarboxylating) | H(+) + 2 pyruvate <=> CO(2) + 2-acetyllactate | intracellular | 2.2.1.6, 4.1.3.18 | BM590_A1389 or BM590_A1390 or BM590_B0913 | -
Itaconate:CoA ligase (ADP-forming) | CoA + itaconate(2-) + ATP <=> itaconyl-CoA(5-) + ADP + phosphate | intracellular | 6.2.1.5 | BM590_A1911 or BM590_A1912 | -

Subsystem: C5-Branched dibasic acid metabolism